# Lysophospholipid acyltransferase 5 (gene LPCAT3, UniProt Q6P1A2, HMDBP07287, locus 12p13); also called 1-acylglycerophosphocholine O-acyltransferase, 1-acylglycerophosphoserine O-acyltransferase, LPCAT, LPLAT 5, LPSAT, Lyso-PC acyltransferase, Lyso-PC acyltransferase 3, Lyso-PS acyltransferase, Lysophosphatidylcholine acyltransferase, Lysophosphatidylcholine acyltransferase 3, Lysophosphatidylserine acyltransferase, Membrane-bound O-acyltransferase domain-containing protein 5, O-acyltransferase domain-containing protein 5 (part 8 of 10)

Organism: Homo sapiens

## Associated metabolites
PC(22:5(4Z,7Z,10Z,13Z,19Z)-O(16,17)/20:0); PC(22:5(4Z,7Z,10Z,13Z,19Z)-O(16,17)/20:1(11Z)); PC(22:5(4Z,7Z,10Z,13Z,19Z)-O(16,17)/20:2(11Z,14Z)); PC(22:5(4Z,7Z,10Z,13Z,19Z)-O(16,17)/20:3(5Z,8Z,11Z)); PC(22:5(4Z,7Z,10Z,13Z,19Z)-O(16,17)/20:3(8Z,11Z,14Z)); PC(22:5(4Z,7Z,10Z,13Z,19Z)-O(16,17)/20:4(5Z,8Z,11Z,14Z)); PC(22:5(4Z,7Z,10Z,13Z,19Z)-O(16,17)/20:4(8Z,11Z,14Z,17Z)); PC(22:5(4Z,7Z,10Z,13Z,19Z)-O(16,17)/20:5(5Z,8Z,11Z,14Z,17Z)); PC(22:5(4Z,7Z,10Z,13Z,19Z)-O(16,17)/22:0); PC(22:5(4Z,7Z,10Z,13Z,19Z)-O(16,17)/22:1(13Z)); PC(22:5(4Z,7Z,10Z,13Z,19Z)-O(16,17)/22:2(13Z,16Z)); PC(22:5(4Z,7Z,10Z,13Z,19Z)-O(16,17)/22:3(10Z,13Z,16Z)); PC(22:5(4Z,7Z,10Z,13Z,19Z)-O(16,17)/22:4(7Z,10Z,13Z,16Z)); PC(22:5(4Z,7Z,10Z,13Z,19Z)-O(16,17)/22:5(4Z,7Z,10Z,13Z,16Z)); PC(22:5(4Z,7Z,10Z,13Z,19Z)-O(16,17)/22:5(7Z,10Z,13Z,16Z,19Z)); PC(22:5(4Z,7Z,10Z,13Z,19Z)-O(16,17)/22:6(4Z,7Z,10Z,13Z,16Z,19Z)); PC(22:5(4Z,7Z,10Z,13Z,19Z)-O(16,17)/24:0); PC(22:5(4Z,7Z,10Z,13Z,19Z)-O(16,17)/24:1(15Z)); PC(22:5(4Z,7Z,10Z,13Z,19Z)-O(16,17)/2:0); PC(22:5(4Z,7Z,10Z,13Z,19Z)-O(16,17)/DiMe(11,3)); PC(22:5(4Z,7Z,10Z,13Z,19Z)-O(16,17)/DiMe(11,5)); PC(22:5(4Z,7Z,10Z,13Z,19Z)-O(16,17)/DiMe(13,5)); PC(22:5(4Z,7Z,10Z,13Z,19Z)-O(16,17)/DiMe(9,3)); PC(22:5(4Z,7Z,10Z,13Z,19Z)-O(16,17)/DiMe(9,5)); PC(22:5(4Z,7Z,10Z,13Z,19Z)-O(16,17)/P-16:0); PC(22:5(4Z,7Z,10Z,13Z,19Z)-O(16,17)/P-18:0); PC(22:5(4Z,7Z,10Z,13Z,19Z)-O(16,17)/P-18:1(11Z)); PC(22:5(4Z,7Z,10Z,13Z,19Z)-O(16,17)/P-18:1(9Z)); PC(22:5(7Z,10Z,13Z,16Z,19Z)/18:1(12Z)-2OH(9,10)); PC(22:5(7Z,10Z,13Z,16Z,19Z)/18:1(12Z)-O(9S,10R)); PC(22:5(7Z,10Z,13Z,16Z,19Z)/18:1(9Z)-O(12,13)); PC(22:5(7Z,10Z,13Z,16Z,19Z)/18:2(10E,12Z)+=O(9)); PC(22:5(7Z,10Z,13Z,16Z,19Z)/18:2(9Z,11E)+=O(13)); PC(22:5(7Z,10Z,13Z,16Z,19Z)/18:3(10,12,15)-OH(9)); PC(22:5(7Z,10Z,13Z,16Z,19Z)/18:3(9,11,15)-OH(13)); PC(22:5(7Z,10Z,13Z,16Z,19Z)/20:3(5Z,11Z,14Z)-O(8,9)); PC(22:5(7Z,10Z,13Z,16Z,19Z)/20:3(5Z,8Z,11Z)-O(14R,15S)); PC(22:5(7Z,10Z,13Z,16Z,19Z)/20:3(5Z,8Z,14Z)-O(11S,12R)); PC(22:5(7Z,10Z,13Z,16Z,19Z)/20:3(6,8,11)-OH(5)); PC(22:5(7Z,10Z,13Z,16Z,19Z)/20:3(8Z,11Z,14Z)-2OH(5,6)); PC(22:5(7Z,10Z,13Z,16Z,19Z)/20:3(8Z,11Z,14Z)-O(5,6)); PC(22:5(7Z,10Z,13Z,16Z,19Z)/20:4(5E,8Z,12Z,14Z)-OH(11R)); PC(22:5(7Z,10Z,13Z,16Z,19Z)/20:4(5Z,7E,11Z,14Z)-OH(9)); PC(22:5(7Z,10Z,13Z,16Z,19Z)/20:4(5Z,8Z,10E,14Z)-OH(12S)); PC(22:5(7Z,10Z,13Z,16Z,19Z)/20:4(5Z,8Z,11Z,13E)+=O(15)); PC(22:5(7Z,10Z,13Z,16Z,19Z)/20:4(5Z,8Z,11Z,13E)-OH(15S)); PC(22:5(7Z,10Z,13Z,16Z,19Z)/20:4(5Z,8Z,11Z,14Z)-OH(16R)); PC(22:5(7Z,10Z,13Z,16Z,19Z)/20:4(5Z,8Z,11Z,14Z)-OH(17)); PC(22:5(7Z,10Z,13Z,16Z,19Z)/20:4(5Z,8Z,11Z,14Z)-OH(18R)); PC(22:5(7Z,10Z,13Z,16Z,19Z)/20:4(5Z,8Z,11Z,14Z)-OH(19S)); PC(22:5(7Z,10Z,13Z,16Z,19Z)/20:4(5Z,8Z,11Z,14Z)-OH(20)); PC(22:5(7Z,10Z,13Z,16Z,19Z)/20:4(6E,8Z,11Z,13E)-2OH(5S,15S)); PC(22:5(7Z,10Z,13Z,16Z,19Z)/20:4(6E,8Z,11Z,14Z)+=O(5)); PC(22:5(7Z,10Z,13Z,16Z,19Z)/20:4(6E,8Z,11Z,14Z)-OH(5S)); PC(22:5(7Z,10Z,13Z,16Z,19Z)/20:4(6Z,8E,10E,14Z)-2OH(5S,12R)); PC(22:5(7Z,10Z,13Z,16Z,19Z)/20:4(7E,9E,11Z,13E)-3OH(5S,6R,15S)); PC(22:5(7Z,10Z,13Z,16Z,19Z)/20:4(8Z,11Z,14Z,17Z)-2OH(5S,6R)); PC(22:5(7Z,10Z,13Z,16Z,19Z)/20:5(5Z,8Z,10E,14Z,17Z)-OH(12)); PC(22:5(7Z,10Z,13Z,16Z,19Z)/20:5(5Z,8Z,11Z,14Z,16E)-OH(18)); PC(22:5(7Z,10Z,13Z,16Z,19Z)/20:5(5Z,8Z,11Z,14Z,16E)-OH(18R)); PC(22:5(7Z,10Z,13Z,16Z,19Z)/20:5(6E,8Z,11Z,14Z,17Z)-OH(5)); PC(22:5(7Z,10Z,13Z,16Z,19Z)/20:5(7Z,9Z,11E,13E,17Z)-3OH(5,6,15)); PC(22:5(7Z,10Z,13Z,16Z,19Z)/22:5(4Z,7Z,10Z,13Z,19Z)-O(16,17)); PC(22:5(7Z,10Z,13Z,16Z,19Z)/22:6(4Z,7Z,10Z,12E,16Z,19Z)-OH(14)); PC(22:5(7Z,10Z,13Z,16Z,19Z)/22:6(4Z,7Z,10Z,13E,15E,19Z)-OH(17)); PC(22:5(7Z,10Z,13Z,16Z,19Z)/22:6(4Z,7Z,11E,13Z,15E,19Z)-2OH(10S,17)); PC(22:5(7Z,10Z,13Z,16Z,19Z)/22:6(4Z,8Z,10Z,13Z,16Z,19Z)-OH(7)); PC(22:5(7Z,10Z,13Z,16Z,19Z)/22:6(5Z,7Z,10Z,13Z,16Z,19Z)-OH(4)); PC(22:5(7Z,10Z,13Z,16Z,19Z)/22:6(5Z,8E,10Z,13Z,15E,19Z)-2OH(7S, 17S)); PC(22:5(7Z,10Z,13Z,16Z,19Z)/5-iso PGF2VI); PC(22:5(7Z,10Z,13Z,16Z,19Z)/6 keto-PGF1alpha); PC(22:5(7Z,10Z,13Z,16Z,19Z)/LTE4); PC(22:5(7Z,10Z,13Z,16Z,19Z)/PGD1); PC(22:5(7Z,10Z,13Z,16Z,19Z)/PGD2); PC(22:5(7Z,10Z,13Z,16Z,19Z)/PGE1); PC(22:5(7Z,10Z,13Z,16Z,19Z)/PGE2); PC(22:5(7Z,10Z,13Z,16Z,19Z)/PGF1alpha); PC(22:5(7Z,10Z,13Z,16Z,19Z)/PGF2alpha); PC(22:5(7Z,10Z,13Z,16Z,19Z)/PGJ2); PC(22:5(7Z,10Z,13Z,16Z,19Z)/TXB2); PC(22:6(4Z,7Z,10Z,12E,16Z,19Z)-OH(14)/14:0); PC(22:6(4Z,7Z,10Z,12E,16Z,19Z)-OH(14)/14:1(9Z)); PC(22:6(4Z,7Z,10Z,12E,16Z,19Z)-OH(14)/15:0); PC(22:6(4Z,7Z,10Z,12E,16Z,19Z)-OH(14)/16:0); PC(22:6(4Z,7Z,10Z,12E,16Z,19Z)-OH(14)/16:1(9Z)); PC(22:6(4Z,7Z,10Z,12E,16Z,19Z)-OH(14)/17:0); PC(22:6(4Z,7Z,10Z,12E,16Z,19Z)-OH(14)/18:0); PC(22:6(4Z,7Z,10Z,12E,16Z,19Z)-OH(14)/18:1(11Z)); PC(22:6(4Z,7Z,10Z,12E,16Z,19Z)-OH(14)/18:1(9Z)); PC(22:6(4Z,7Z,10Z,12E,16Z,19Z)-OH(14)/18:2(9Z,12Z)); PC(22:6(4Z,7Z,10Z,12E,16Z,19Z)-OH(14)/18:3(6Z,9Z,12Z)); PC(22:6(4Z,7Z,10Z,12E,16Z,19Z)-OH(14)/18:3(9Z,12Z,15Z)); PC(22:6(4Z,7Z,10Z,12E,16Z,19Z)-OH(14)/18:4(6Z,9Z,12Z,15Z)); PC(22:6(4Z,7Z,10Z,12E,16Z,19Z)-OH(14)/20:0); PC(22:6(4Z,7Z,10Z,12E,16Z,19Z)-OH(14)/20:1(11Z)); PC(22:6(4Z,7Z,10Z,12E,16Z,19Z)-OH(14)/20:2(11Z,14Z)); PC(22:6(4Z,7Z,10Z,12E,16Z,19Z)-OH(14)/20:3(5Z,8Z,11Z)); PC(22:6(4Z,7Z,10Z,12E,16Z,19Z)-OH(14)/20:3(8Z,11Z,14Z)); PC(22:6(4Z,7Z,10Z,12E,16Z,19Z)-OH(14)/20:4(5Z,8Z,11Z,14Z)); PC(22:6(4Z,7Z,10Z,12E,16Z,19Z)-OH(14)/20:4(8Z,11Z,14Z,17Z)); PC(22:6(4Z,7Z,10Z,12E,16Z,19Z)-OH(14)/20:5(5Z,8Z,11Z,14Z,17Z)); PC(22:6(4Z,7Z,10Z,12E,16Z,19Z)-OH(14)/22:0); PC(22:6(4Z,7Z,10Z,12E,16Z,19Z)-OH(14)/22:1(13Z)); PC(22:6(4Z,7Z,10Z,12E,16Z,19Z)-OH(14)/22:2(13Z,16Z)); PC(22:6(4Z,7Z,10Z,12E,16Z,19Z)-OH(14)/22:3(10Z,13Z,16Z)); PC(22:6(4Z,7Z,10Z,12E,16Z,19Z)-OH(14)/22:4(7Z,10Z,13Z,16Z)); PC(22:6(4Z,7Z,10Z,12E,16Z,19Z)-OH(14)/22:5(4Z,7Z,10Z,13Z,16Z)); PC(22:6(4Z,7Z,10Z,12E,16Z,19Z)-OH(14)/22:5(7Z,10Z,13Z,16Z,19Z)); PC(22:6(4Z,7Z,10Z,12E,16Z,19Z)-OH(14)/22:6(4Z,7Z,10Z,13Z,16Z,19Z)); PC(22:6(4Z,7Z,10Z,12E,16Z,19Z)-OH(14)/24:0); PC(22:6(4Z,7Z,10Z,12E,16Z,19Z)-OH(14)/24:1(15Z)); PC(22:6(4Z,7Z,10Z,12E,16Z,19Z)-OH(14)/2:0); PC(22:6(4Z,7Z,10Z,12E,16Z,19Z)-OH(14)/DiMe(11,3)); PC(22:6(4Z,7Z,10Z,12E,16Z,19Z)-OH(14)/DiMe(13,5)); PC(22:6(4Z,7Z,10Z,12E,16Z,19Z)-OH(14)/DiMe(9,3)); PC(22:6(4Z,7Z,10Z,12E,16Z,19Z)-OH(14)/DiMe(9,5)); PC(22:6(4Z,7Z,10Z,12E,16Z,19Z)-OH(14)/P-16:0); PC(22:6(4Z,7Z,10Z,12E,16Z,19Z)-OH(14)/P-18:0); PC(22:6(4Z,7Z,10Z,12E,16Z,19Z)-OH(14)/P-18:1(11Z)); PC(22:6(4Z,7Z,10Z,12E,16Z,19Z)-OH(14)/P-18:1(9Z)); PC(22:6(4Z,7Z,10Z,13E,15E,19Z)-OH(17)/14:0); PC(22:6(4Z,7Z,10Z,13E,15E,19Z)-OH(17)/14:1(9Z)); PC(22:6(4Z,7Z,10Z,13E,15E,19Z)-OH(17)/15:0); PC(22:6(4Z,7Z,10Z,13E,15E,19Z)-OH(17)/16:0); PC(22:6(4Z,7Z,10Z,13E,15E,19Z)-OH(17)/16:1(9Z)); PC(22:6(4Z,7Z,10Z,13E,15E,19Z)-OH(17)/17:0); PC(22:6(4Z,7Z,10Z,13E,15E,19Z)-OH(17)/18:0); PC(22:6(4Z,7Z,10Z,13E,15E,19Z)-OH(17)/18:1(11Z)); PC(22:6(4Z,7Z,10Z,13E,15E,19Z)-OH(17)/18:1(9Z)); PC(22:6(4Z,7Z,10Z,13E,15E,19Z)-OH(17)/18:2(9Z,12Z)); PC(22:6(4Z,7Z,10Z,13E,15E,19Z)-OH(17)/18:3(6Z,9Z,12Z)); PC(22:6(4Z,7Z,10Z,13E,15E,19Z)-OH(17)/18:3(9Z,12Z,15Z)); PC(22:6(4Z,7Z,10Z,13E,15E,19Z)-OH(17)/18:4(6Z,9Z,12Z,15Z)); PC(22:6(4Z,7Z,10Z,13E,15E,19Z)-OH(17)/20:0); PC(22:6(4Z,7Z,10Z,13E,15E,19Z)-OH(17)/20:1(11Z)); PC(22:6(4Z,7Z,10Z,13E,15E,19Z)-OH(17)/20:2(11Z,14Z)); PC(22:6(4Z,7Z,10Z,13E,15E,19Z)-OH(17)/20:3(5Z,8Z,11Z)); PC(22:6(4Z,7Z,10Z,13E,15E,19Z)-OH(17)/20:3(8Z,11Z,14Z)); PC(22:6(4Z,7Z,10Z,13E,15E,19Z)-OH(17)/20:4(5Z,8Z,11Z,14Z)); PC(22:6(4Z,7Z,10Z,13E,15E,19Z)-OH(17)/20:4(8Z,11Z,14Z,17Z)); PC(22:6(4Z,7Z,10Z,13E,15E,19Z)-OH(17)/20:5(5Z,8Z,11Z,14Z,17Z)); PC(22:6(4Z,7Z,10Z,13E,15E,19Z)-OH(17)/22:0); PC(22:6(4Z,7Z,10Z,13E,15E,19Z)-OH(17)/22:1(13Z)); PC(22:6(4Z,7Z,10Z,13E,15E,19Z)-OH(17)/22:2(13Z,16Z)); PC(22:6(4Z,7Z,10Z,13E,15E,19Z)-OH(17)/22:3(10Z,13Z,16Z)); PC(22:6(4Z,7Z,10Z,13E,15E,19Z)-OH(17)/22:4(7Z,10Z,13Z,16Z)); PC(22:6(4Z,7Z,10Z,13E,15E,19Z)-OH(17)/22:5(4Z,7Z,10Z,13Z,16Z)); PC(22:6(4Z,7Z,10Z,13E,15E,19Z)-OH(17)/22:5(7Z,10Z,13Z,16Z,19Z)); PC(22:6(4Z,7Z,10Z,13E,15E,19Z)-OH(17)/22:6(4Z,7Z,10Z,13Z,16Z,19Z)); PC(22:6(4Z,7Z,10Z,13E,15E,19Z)-OH(17)/24:0); PC(22:6(4Z,7Z,10Z,13E,15E,19Z)-OH(17)/24:1(15Z)); PC(22:6(4Z,7Z,10Z,13E,15E,19Z)-OH(17)/2:0); PC(22:6(4Z,7Z,10Z,13E,15E,19Z)-OH(17)/DiMe(11,3)); PC(22:6(4Z,7Z,10Z,13E,15E,19Z)-OH(17)/DiMe(11,5)); PC(22:6(4Z,7Z,10Z,13E,15E,19Z)-OH(17)/DiMe(13,5)); PC(22:6(4Z,7Z,10Z,13E,15E,19Z)-OH(17)/DiMe(9,3)); PC(22:6(4Z,7Z,10Z,13E,15E,19Z)-OH(17)/DiMe(9,5)); PC(22:6(4Z,7Z,10Z,13E,15E,19Z)-OH(17)/P-16:0); PC(22:6(4Z,7Z,10Z,13E,15E,19Z)-OH(17)/P-18:0); PC(22:6(4Z,7Z,10Z,13E,15E,19Z)-OH(17)/P-18:1(11Z)); PC(22:6(4Z,7Z,10Z,13E,15E,19Z)-OH(17)/P-18:1(9Z)); PC(22:6(4Z,7Z,10Z,13Z,16Z,19Z)/18:1(12Z)-2OH(9,10)); PC(22:6(4Z,7Z,10Z,13Z,16Z,19Z)/18:1(12Z)-O(9S,10R)); PC(22:6(4Z,7Z,10Z,13Z,16Z,19Z)/18:1(9Z)-O(12,13)); PC(22:6(4Z,7Z,10Z,13Z,16Z,19Z)/18:2(10E,12Z)+=O(9)); PC(22:6(4Z,7Z,10Z,13Z,16Z,19Z)/18:2(9Z,11E)+=O(13)); PC(22:6(4Z,7Z,10Z,13Z,16Z,19Z)/18:3(10,12,15)-OH(9)); PC(22:6(4Z,7Z,10Z,13Z,16Z,19Z)/18:3(9,11,15)-OH(13)); PC(22:6(4Z,7Z,10Z,13Z,16Z,19Z)/20:3(5Z,11Z,14Z)-O(8,9)); PC(22:6(4Z,7Z,10Z,13Z,16Z,19Z)/20:3(5Z,8Z,11Z)-O(14R,15S)); PC(22:6(4Z,7Z,10Z,13Z,16Z,19Z)/20:3(5Z,8Z,14Z)-O(11S,12R)); PC(22:6(4Z,7Z,10Z,13Z,16Z,19Z)/20:3(6,8,11)-OH(5)); PC(22:6(4Z,7Z,10Z,13Z,16Z,19Z)/20:3(8Z,11Z,14Z)-2OH(5,6)); PC(22:6(4Z,7Z,10Z,13Z,16Z,19Z)/20:3(8Z,11Z,14Z)-O(5,6)); PC(22:6(4Z,7Z,10Z,13Z,16Z,19Z)/20:4(5E,8Z,12Z,14Z)-OH(11R)); PC(22:6(4Z,7Z,10Z,13Z,16Z,19Z)/20:4(5Z,7E,11Z,14Z)-OH(9)); PC(22:6(4Z,7Z,10Z,13Z,16Z,19Z)/20:4(5Z,8Z,10E,14Z)-OH(12S)); PC(22:6(4Z,7Z,10Z,13Z,16Z,19Z)/20:4(5Z,8Z,11Z,13E)+=O(15)); PC(22:6(4Z,7Z,10Z,13Z,16Z,19Z)/20:4(5Z,8Z,11Z,13E)-OH(15S)); PC(22:6(4Z,7Z,10Z,13Z,16Z,19Z)/20:4(5Z,8Z,11Z,14Z)-OH(16R)); PC(22:6(4Z,7Z,10Z,13Z,16Z,19Z)/20:4(5Z,8Z,11Z,14Z)-OH(17)); PC(22:6(4Z,7Z,10Z,13Z,16Z,19Z)/20:4(5Z,8Z,11Z,14Z)-OH(18R)); PC(22:6(4Z,7Z,10Z,13Z,16Z,19Z)/20:4(5Z,8Z,11Z,14Z)-OH(19S)); PC(22:6(4Z,7Z,10Z,13Z,16Z,19Z)/20:4(5Z,8Z,11Z,14Z)-OH(20)); PC(22:6(4Z,7Z,10Z,13Z,16Z,19Z)/20:4(6E,8Z,11Z,13E)-2OH(5S,15S)); PC(22:6(4Z,7Z,10Z,13Z,16Z,19Z)/20:4(6E,8Z,11Z,14Z)+=O(5)); PC(22:6(4Z,7Z,10Z,13Z,16Z,19Z)/20:4(6E,8Z,11Z,14Z)-OH(5S)); PC(22:6(4Z,7Z,10Z,13Z,16Z,19Z)/20:4(6Z,8E,10E,14Z)-2OH(5S,12R)); PC(22:6(4Z,7Z,10Z,13Z,16Z,19Z)/20:4(7E,9E,11Z,13E)-3OH(5S,6R,15S)); PC(22:6(4Z,7Z,10Z,13Z,16Z,19Z)/20:4(8Z,11Z,14Z,17Z)-2OH(5S,6R)); PC(22:6(4Z,7Z,10Z,13Z,16Z,19Z)/20:5(5Z,8Z,10E,14Z,17Z)-OH(12)); PC(22:6(4Z,7Z,10Z,13Z,16Z,19Z)/20:5(5Z,8Z,11Z,14Z,16E)-OH(18)); PC(22:6(4Z,7Z,10Z,13Z,16Z,19Z)/20:5(5Z,8Z,11Z,14Z,16E)-OH(18R)); PC(22:6(4Z,7Z,10Z,13Z,16Z,19Z)/20:5(6E,8Z,11Z,14Z,17Z)-OH(5)); PC(22:6(4Z,7Z,10Z,13Z,16Z,19Z)/20:5(7Z,9Z,11E,13E,17Z)-3OH(5,6,15)); PC(22:6(4Z,7Z,10Z,13Z,16Z,19Z)/22:5(4Z,7Z,10Z,13Z,19Z)-O(16,17)); PC(22:6(4Z,7Z,10Z,13Z,16Z,19Z)/22:6(4Z,7Z,10Z,12E,16Z,19Z)-OH(14)); PC(22:6(4Z,7Z,10Z,13Z,16Z,19Z)/22:6(4Z,7Z,10Z,13E,15E,19Z)-OH(17)); PC(22:6(4Z,7Z,10Z,13Z,16Z,19Z)/22:6(4Z,7Z,11E,13Z,15E,19Z)-2OH(10S,17)); PC(22:6(4Z,7Z,10Z,13Z,16Z,19Z)/22:6(4Z,8Z,10Z,13Z,16Z,19Z)-OH(7)); PC(22:6(4Z,7Z,10Z,13Z,16Z,19Z)/22:6(5Z,7Z,10Z,13Z,16Z,19Z)-OH(4)); PC(22:6(4Z,7Z,10Z,13Z,16Z,19Z)/22:6(5Z,8E,10Z,13Z,15E,19Z)-2OH(7S, 17S)); PC(22:6(4Z,7Z,10Z,13Z,16Z,19Z)/5-iso PGF2VI); PC(22:6(4Z,7Z,10Z,13Z,16Z,19Z)/6 keto-PGF1alpha); PC(22:6(4Z,7Z,10Z,13Z,16Z,19Z)/LTE4); PC(22:6(4Z,7Z,10Z,13Z,16Z,19Z)/PGD1); PC(22:6(4Z,7Z,10Z,13Z,16Z,19Z)/PGD2); PC(22:6(4Z,7Z,10Z,13Z,16Z,19Z)/PGE1); PC(22:6(4Z,7Z,10Z,13Z,16Z,19Z)/PGE2); PC(22:6(4Z,7Z,10Z,13Z,16Z,19Z)/PGF1alpha); PC(22:6(4Z,7Z,10Z,13Z,16Z,19Z)/PGF2alpha); PC(22:6(4Z,7Z,10Z,13Z,16Z,19Z)/PGJ2); PC(22:6(4Z,7Z,10Z,13Z,16Z,19Z)/TXB2); PC(22:6(4Z,7Z,11E,13Z,15E,19Z)-2OH(10S,17)/14:0); PC(22:6(4Z,7Z,11E,13Z,15E,19Z)-2OH(10S,17)/14:1(9Z)); PC(22:6(4Z,7Z,11E,13Z,15E,19Z)-2OH(10S,17)/15:0); PC(22:6(4Z,7Z,11E,13Z,15E,19Z)-2OH(10S,17)/16:0); PC(22:6(4Z,7Z,11E,13Z,15E,19Z)-2OH(10S,17)/16:1(9Z)); PC(22:6(4Z,7Z,11E,13Z,15E,19Z)-2OH(10S,17)/17:0); PC(22:6(4Z,7Z,11E,13Z,15E,19Z)-2OH(10S,17)/18:0); PC(22:6(4Z,7Z,11E,13Z,15E,19Z)-2OH(10S,17)/18:1(11Z)); PC(22:6(4Z,7Z,11E,13Z,15E,19Z)-2OH(10S,17)/18:1(9Z)); PC(22:6(4Z,7Z,11E,13Z,15E,19Z)-2OH(10S,17)/18:2(9Z,12Z)); PC(22:6(4Z,7Z,11E,13Z,15E,19Z)-2OH(10S,17)/18:3(6Z,9Z,12Z)); PC(22:6(4Z,7Z,11E,13Z,15E,19Z)-2OH(10S,17)/18:3(9Z,12Z,15Z)); PC(22:6(4Z,7Z,11E,13Z,15E,19Z)-2OH(10S,17)/18:4(6Z,9Z,12Z,15Z)); PC(22:6(4Z,7Z,11E,13Z,15E,19Z)-2OH(10S,17)/20:0); PC(22:6(4Z,7Z,11E,13Z,15E,19Z)-2OH(10S,17)/20:1(11Z)); PC(22:6(4Z,7Z,11E,13Z,15E,19Z)-2OH(10S,17)/20:2(11Z,14Z)); PC(22:6(4Z,7Z,11E,13Z,15E,19Z)-2OH(10S,17)/20:3(5Z,8Z,11Z)); PC(22:6(4Z,7Z,11E,13Z,15E,19Z)-2OH(10S,17)/20:3(8Z,11Z,14Z)); PC(22:6(4Z,7Z,11E,13Z,15E,19Z)-2OH(10S,17)/20:4(5Z,8Z,11Z,14Z)); PC(22:6(4Z,7Z,11E,13Z,15E,19Z)-2OH(10S,17)/20:4(8Z,11Z,14Z,17Z)); PC(22:6(4Z,7Z,11E,13Z,15E,19Z)-2OH(10S,17)/20:5(5Z,8Z,11Z,14Z,17Z)); PC(22:6(4Z,7Z,11E,13Z,15E,19Z)-2OH(10S,17)/22:0); PC(22:6(4Z,7Z,11E,13Z,15E,19Z)-2OH(10S,17)/22:1(13Z)); PC(22:6(4Z,7Z,11E,13Z,15E,19Z)-2OH(10S,17)/22:2(13Z,16Z)); PC(22:6(4Z,7Z,11E,13Z,15E,19Z)-2OH(10S,17)/22:3(10Z,13Z,16Z)); PC(22:6(4Z,7Z,11E,13Z,15E,19Z)-2OH(10S,17)/22:4(7Z,10Z,13Z,16Z)); PC(22:6(4Z,7Z,11E,13Z,15E,19Z)-2OH(10S,17)/22:5(4Z,7Z,10Z,13Z,16Z)); PC(22:6(4Z,7Z,11E,13Z,15E,19Z)-2OH(10S,17)/22:5(7Z,10Z,13Z,16Z,19Z)); PC(22:6(4Z,7Z,11E,13Z,15E,19Z)-2OH(10S,17)/22:6(4Z,7Z,10Z,13Z,16Z,19Z)); PC(22:6(4Z,7Z,11E,13Z,15E,19Z)-2OH(10S,17)/24:0); PC(22:6(4Z,7Z,11E,13Z,15E,19Z)-2OH(10S,17)/24:1(15Z)); PC(22:6(4Z,7Z,11E,13Z,15E,19Z)-2OH(10S,17)/2:0); PC(22:6(4Z,7Z,11E,13Z,15E,19Z)-2OH(10S,17)/DiMe(11,3)); PC(22:6(4Z,7Z,11E,13Z,15E,19Z)-2OH(10S,17)/DiMe(11,5)); PC(22:6(4Z,7Z,11E,13Z,15E,19Z)-2OH(10S,17)/DiMe(13,5)); PC(22:6(4Z,7Z,11E,13Z,15E,19Z)-2OH(10S,17)/DiMe(9,3)); PC(22:6(4Z,7Z,11E,13Z,15E,19Z)-2OH(10S,17)/DiMe(9,5)); PC(22:6(4Z,7Z,11E,13Z,15E,19Z)-2OH(10S,17)/P-16:0); PC(22:6(4Z,7Z,11E,13Z,15E,19Z)-2OH(10S,17)/P-18:0); PC(22:6(4Z,7Z,11E,13Z,15E,19Z)-2OH(10S,17)/P-18:1(11Z)); PC(22:6(4Z,7Z,11E,13Z,15E,19Z)-2OH(10S,17)/P-18:1(9Z)); PC(22:6(4Z,8Z,10Z,13Z,16Z,19Z)-OH(7)/14:0); PC(22:6(4Z,8Z,10Z,13Z,16Z,19Z)-OH(7)/14:1(9Z)); PC(22:6(4Z,8Z,10Z,13Z,16Z,19Z)-OH(7)/15:0); PC(22:6(4Z,8Z,10Z,13Z,16Z,19Z)-OH(7)/16:0); PC(22:6(4Z,8Z,10Z,13Z,16Z,19Z)-OH(7)/16:1(9Z)); PC(22:6(4Z,8Z,10Z,13Z,16Z,19Z)-OH(7)/17:0); PC(22:6(4Z,8Z,10Z,13Z,16Z,19Z)-OH(7)/18:0); PC(22:6(4Z,8Z,10Z,13Z,16Z,19Z)-OH(7)/18:1(11Z)); PC(22:6(4Z,8Z,10Z,13Z,16Z,19Z)-OH(7)/18:1(9Z)); PC(22:6(4Z,8Z,10Z,13Z,16Z,19Z)-OH(7)/18:2(9Z,12Z)); PC(22:6(4Z,8Z,10Z,13Z,16Z,19Z)-OH(7)/18:3(6Z,9Z,12Z)); PC(22:6(4Z,8Z,10Z,13Z,16Z,19Z)-OH(7)/18:3(9Z,12Z,15Z)); PC(22:6(4Z,8Z,10Z,13Z,16Z,19Z)-OH(7)/18:4(6Z,9Z,12Z,15Z)); PC(22:6(4Z,8Z,10Z,13Z,16Z,19Z)-OH(7)/20:0); PC(22:6(4Z,8Z,10Z,13Z,16Z,19Z)-OH(7)/20:1(11Z)); PC(22:6(4Z,8Z,10Z,13Z,16Z,19Z)-OH(7)/20:2(11Z,14Z)); PC(22:6(4Z,8Z,10Z,13Z,16Z,19Z)-OH(7)/20:3(5Z,8Z,11Z)); PC(22:6(4Z,8Z,10Z,13Z,16Z,19Z)-OH(7)/20:3(8Z,11Z,14Z)); PC(22:6(4Z,8Z,10Z,13Z,16Z,19Z)-OH(7)/20:4(5Z,8Z,11Z,14Z)); PC(22:6(4Z,8Z,10Z,13Z,16Z,19Z)-OH(7)/20:4(8Z,11Z,14Z,17Z)); PC(22:6(4Z,8Z,10Z,13Z,16Z,19Z)-OH(7)/20:5(5Z,8Z,11Z,14Z,17Z)); PC(22:6(4Z,8Z,10Z,13Z,16Z,19Z)-OH(7)/22:0); PC(22:6(4Z,8Z,10Z,13Z,16Z,19Z)-OH(7)/22:1(13Z)); PC(22:6(4Z,8Z,10Z,13Z,16Z,19Z)-OH(7)/22:2(13Z,16Z)); PC(22:6(4Z,8Z,10Z,13Z,16Z,19Z)-OH(7)/22:3(10Z,13Z,16Z)); PC(22:6(4Z,8Z,10Z,13Z,16Z,19Z)-OH(7)/22:4(7Z,10Z,13Z,16Z)); PC(22:6(4Z,8Z,10Z,13Z,16Z,19Z)-OH(7)/22:5(4Z,7Z,10Z,13Z,16Z)); PC(22:6(4Z,8Z,10Z,13Z,16Z,19Z)-OH(7)/22:5(7Z,10Z,13Z,16Z,19Z)); PC(22:6(4Z,8Z,10Z,13Z,16Z,19Z)-OH(7)/22:6(4Z,7Z,10Z,13Z,16Z,19Z)); PC(22:6(4Z,8Z,10Z,13Z,16Z,19Z)-OH(7)/24:0); PC(22:6(4Z,8Z,10Z,13Z,16Z,19Z)-OH(7)/24:1(15Z)); PC(22:6(4Z,8Z,10Z,13Z,16Z,19Z)-OH(7)/2:0); PC(22:6(4Z,8Z,10Z,13Z,16Z,19Z)-OH(7)/DiMe(11,3)); PC(22:6(4Z,8Z,10Z,13Z,16Z,19Z)-OH(7)/DiMe(11,5)); PC(22:6(4Z,8Z,10Z,13Z,16Z,19Z)-OH(7)/DiMe(13,5)); PC(22:6(4Z,8Z,10Z,13Z,16Z,19Z)-OH(7)/DiMe(9,3)); PC(22:6(4Z,8Z,10Z,13Z,16Z,19Z)-OH(7)/DiMe(9,5)); PC(22:6(4Z,8Z,10Z,13Z,16Z,19Z)-OH(7)/P-16:0); PC(22:6(4Z,8Z,10Z,13Z,16Z,19Z)-OH(7)/P-18:0); PC(22:6(4Z,8Z,10Z,13Z,16Z,19Z)-OH(7)/P-18:1(11Z)); PC(22:6(4Z,8Z,10Z,13Z,16Z,19Z)-OH(7)/P-18:1(9Z)); PC(22:6(5Z,7Z,10Z,13Z,16Z,19Z)-OH(4)/14:0); PC(22:6(5Z,7Z,10Z,13Z,16Z,19Z)-OH(4)/14:1(9Z)); PC(22:6(5Z,7Z,10Z,13Z,16Z,19Z)-OH(4)/15:0); PC(22:6(5Z,7Z,10Z,13Z,16Z,19Z)-OH(4)/16:0); PC(22:6(5Z,7Z,10Z,13Z,16Z,19Z)-OH(4)/16:1(9Z)); PC(22:6(5Z,7Z,10Z,13Z,16Z,19Z)-OH(4)/17:0); PC(22:6(5Z,7Z,10Z,13Z,16Z,19Z)-OH(4)/18:0); PC(22:6(5Z,7Z,10Z,13Z,16Z,19Z)-OH(4)/18:1(11Z)); PC(22:6(5Z,7Z,10Z,13Z,16Z,19Z)-OH(4)/18:1(9Z)); PC(22:6(5Z,7Z,10Z,13Z,16Z,19Z)-OH(4)/18:2(9Z,12Z)); PC(22:6(5Z,7Z,10Z,13Z,16Z,19Z)-OH(4)/18:3(6Z,9Z,12Z)); PC(22:6(5Z,7Z,10Z,13Z,16Z,19Z)-OH(4)/18:3(9Z,12Z,15Z)); PC(22:6(5Z,7Z,10Z,13Z,16Z,19Z)-OH(4)/18:4(6Z,9Z,12Z,15Z)); PC(22:6(5Z,7Z,10Z,13Z,16Z,19Z)-OH(4)/20:0); PC(22:6(5Z,7Z,10Z,13Z,16Z,19Z)-OH(4)/20:1(11Z)); PC(22:6(5Z,7Z,10Z,13Z,16Z,19Z)-OH(4)/20:2(11Z,14Z)); PC(22:6(5Z,7Z,10Z,13Z,16Z,19Z)-OH(4)/20:3(5Z,8Z,11Z)); PC(22:6(5Z,7Z,10Z,13Z,16Z,19Z)-OH(4)/20:3(8Z,11Z,14Z)); PC(22:6(5Z,7Z,10Z,13Z,16Z,19Z)-OH(4)/20:4(5Z,8Z,11Z,14Z)); PC(22:6(5Z,7Z,10Z,13Z,16Z,19Z)-OH(4)/20:4(8Z,11Z,14Z,17Z)); PC(22:6(5Z,7Z,10Z,13Z,16Z,19Z)-OH(4)/20:5(5Z,8Z,11Z,14Z,17Z)); PC(22:6(5Z,7Z,10Z,13Z,16Z,19Z)-OH(4)/22:0); PC(22:6(5Z,7Z,10Z,13Z,16Z,19Z)-OH(4)/22:1(13Z)); PC(22:6(5Z,7Z,10Z,13Z,16Z,19Z)-OH(4)/22:2(13Z,16Z)); PC(22:6(5Z,7Z,10Z,13Z,16Z,19Z)-OH(4)/22:3(10Z,13Z,16Z)); PC(22:6(5Z,7Z,10Z,13Z,16Z,19Z)-OH(4)/22:4(7Z,10Z,13Z,16Z)); PC(22:6(5Z,7Z,10Z,13Z,16Z,19Z)-OH(4)/22:5(4Z,7Z,10Z,13Z,16Z)); PC(22:6(5Z,7Z,10Z,13Z,16Z,19Z)-OH(4)/22:5(7Z,10Z,13Z,16Z,19Z)); PC(22:6(5Z,7Z,10Z,13Z,16Z,19Z)-OH(4)/22:6(4Z,7Z,10Z,13Z,16Z,19Z)); PC(22:6(5Z,7Z,10Z,13Z,16Z,19Z)-OH(4)/24:0); PC(22:6(5Z,7Z,10Z,13Z,16Z,19Z)-OH(4)/24:1(15Z)); PC(22:6(5Z,7Z,10Z,13Z,16Z,19Z)-OH(4)/2:0); PC(22:6(5Z,7Z,10Z,13Z,16Z,19Z)-OH(4)/DiMe(11,3)); PC(22:6(5Z,7Z,10Z,13Z,16Z,19Z)-OH(4)/DiMe(11,5)); PC(22:6(5Z,7Z,10Z,13Z,16Z,19Z)-OH(4)/DiMe(13,5)); PC(22:6(5Z,7Z,10Z,13Z,16Z,19Z)-OH(4)/DiMe(9,3)); PC(22:6(5Z,7Z,10Z,13Z,16Z,19Z)-OH(4)/DiMe(9,5)); PC(22:6(5Z,7Z,10Z,13Z,16Z,19Z)-OH(4)/P-16:0); PC(22:6(5Z,7Z,10Z,13Z,16Z,19Z)-OH(4)/P-18:0); PC(22:6(5Z,7Z,10Z,13Z,16Z,19Z)-OH(4)/P-18:1(11Z)); PC(22:6(5Z,7Z,10Z,13Z,16Z,19Z)-OH(4)/P-18:1(9Z)); PC(22:6(5Z,8E,10Z,13Z,15E,19Z)-2OH(7S, 17S)/14:0); PC(22:6(5Z,8E,10Z,13Z,15E,19Z)-2OH(7S, 17S)/14:1(9Z)); PC(22:6(5Z,8E,10Z,13Z,15E,19Z)-2OH(7S, 17S)/15:0); PC(22:6(5Z,8E,10Z,13Z,15E,19Z)-2OH(7S, 17S)/16:0); PC(22:6(5Z,8E,10Z,13Z,15E,19Z)-2OH(7S, 17S)/16:1(9Z)); PC(22:6(5Z,8E,10Z,13Z,15E,19Z)-2OH(7S, 17S)/17:0); PC(22:6(5Z,8E,10Z,13Z,15E,19Z)-2OH(7S, 17S)/18:0); PC(22:6(5Z,8E,10Z,13Z,15E,19Z)-2OH(7S, 17S)/18:1(11Z)); PC(22:6(5Z,8E,10Z,13Z,15E,19Z)-2OH(7S, 17S)/18:1(9Z)); PC(22:6(5Z,8E,10Z,13Z,15E,19Z)-2OH(7S, 17S)/18:2(9Z,12Z)); PC(22:6(5Z,8E,10Z,13Z,15E,19Z)-2OH(7S, 17S)/18:3(6Z,9Z,12Z)); PC(22:6(5Z,8E,10Z,13Z,15E,19Z)-2OH(7S, 17S)/18:3(9Z,12Z,15Z)); PC(22:6(5Z,8E,10Z,13Z,15E,19Z)-2OH(7S, 17S)/18:4(6Z,9Z,12Z,15Z)); PC(22:6(5Z,8E,10Z,13Z,15E,19Z)-2OH(7S, 17S)/20:0); PC(22:6(5Z,8E,10Z,13Z,15E,19Z)-2OH(7S, 17S)/20:1(11Z)); PC(22:6(5Z,8E,10Z,13Z,15E,19Z)-2OH(7S, 17S)/20:2(11Z,14Z)); PC(22:6(5Z,8E,10Z,13Z,15E,19Z)-2OH(7S, 17S)/20:3(5Z,8Z,11Z)); PC(22:6(5Z,8E,10Z,13Z,15E,19Z)-2OH(7S, 17S)/20:3(8Z,11Z,14Z)); PC(22:6(5Z,8E,10Z,13Z,15E,19Z)-2OH(7S, 17S)/20:4(5Z,8Z,11Z,14Z)); PC(22:6(5Z,8E,10Z,13Z,15E,19Z)-2OH(7S, 17S)/20:4(8Z,11Z,14Z,17Z)); PC(22:6(5Z,8E,10Z,13Z,15E,19Z)-2OH(7S, 17S)/20:5(5Z,8Z,11Z,14Z,17Z)); PC(22:6(5Z,8E,10Z,13Z,15E,19Z)-2OH(7S, 17S)/22:0); PC(22:6(5Z,8E,10Z,13Z,15E,19Z)-2OH(7S, 17S)/22:1(13Z)); PC(22:6(5Z,8E,10Z,13Z,15E,19Z)-2OH(7S, 17S)/22:2(13Z,16Z)); PC(22:6(5Z,8E,10Z,13Z,15E,19Z)-2OH(7S, 17S)/22:3(10Z,13Z,16Z)); PC(22:6(5Z,8E,10Z,13Z,15E,19Z)-2OH(7S, 17S)/22:4(7Z,10Z,13Z,16Z)); PC(22:6(5Z,8E,10Z,13Z,15E,19Z)-2OH(7S, 17S)/22:5(4Z,7Z,10Z,13Z,16Z)); PC(22:6(5Z,8E,10Z,13Z,15E,19Z)-2OH(7S, 17S)/22:5(7Z,10Z,13Z,16Z,19Z)); PC(22:6(5Z,8E,10Z,13Z,15E,19Z)-2OH(7S, 17S)/22:6(4Z,7Z,10Z,13Z,16Z,19Z)); PC(22:6(5Z,8E,10Z,13Z,15E,19Z)-2OH(7S, 17S)/24:0); PC(22:6(5Z,8E,10Z,13Z,15E,19Z)-2OH(7S, 17S)/24:1(15Z)); PC(22:6(5Z,8E,10Z,13Z,15E,19Z)-2OH(7S, 17S)/2:0); PC(22:6(5Z,8E,10Z,13Z,15E,19Z)-2OH(7S, 17S)/DiMe(11,3)); PC(22:6(5Z,8E,10Z,13Z,15E,19Z)-2OH(7S, 17S)/DiMe(11,5)); PC(22:6(5Z,8E,10Z,13Z,15E,19Z)-2OH(7S, 17S)/DiMe(13,5)); PC(22:6(5Z,8E,10Z,13Z,15E,19Z)-2OH(7S, 17S)/DiMe(9,3)); PC(22:6(5Z,8E,10Z,13Z,15E,19Z)-2OH(7S, 17S)/DiMe(9,5)); PC(22:6(5Z,8E,10Z,13Z,15E,19Z)-2OH(7S, 17S)/P-16:0); PC(22:6(5Z,8E,10Z,13Z,15E,19Z)-2OH(7S, 17S)/P-18:0); PC(22:6(5Z,8E,10Z,13Z,15E,19Z)-2OH(7S, 17S)/P-18:1(11Z)); PC(22:6(5Z,8E,10Z,13Z,15E,19Z)-2OH(7S, 17S)/P-18:1(9Z)); PC(24:0/18:1(12Z)-2OH(9,10)); PC(24:0/18:1(12Z)-O(9S,10R)); PC(24:0/18:1(9Z)-O(12,13)); PC(24:0/18:2(10E,12Z)+=O(9)); PC(24:0/18:2(9Z,11E)+=O(13)); PC(24:0/18:3(10,12,15)-OH(9)); PC(24:0/18:3(9,11,15)-OH(13)); PC(24:0/20:3(5Z,11Z,14Z)-O(8,9)); PC(24:0/20:3(5Z,8Z,11Z)-O(14R,15S)); PC(24:0/20:3(5Z,8Z,14Z)-O(11S,12R)); PC(24:0/20:3(6,8,11)-OH(5)); PC(24:0/20:3(8Z,11Z,14Z)-2OH(5,6)); PC(24:0/20:3(8Z,11Z,14Z)-O(5,6)); PC(24:0/20:4(5E,8Z,12Z,14Z)-OH(11R)); PC(24:0/20:4(5Z,7E,11Z,14Z)-OH(9)); PC(24:0/20:4(5Z,8Z,10E,14Z)-OH(12S)); PC(24:0/20:4(5Z,8Z,11Z,13E)+=O(15)); PC(24:0/20:4(5Z,8Z,11Z,13E)-OH(15S)); PC(24:0/20:4(5Z,8Z,11Z,14Z)-OH(16R)); PC(24:0/20:4(5Z,8Z,11Z,14Z)-OH(17)); PC(24:0/20:4(5Z,8Z,11Z,14Z)-OH(18R)); PC(24:0/20:4(5Z,8Z,11Z,14Z)-OH(19S)); PC(24:0/20:4(5Z,8Z,11Z,14Z)-OH(20)); PC(24:0/20:4(6E,8Z,11Z,13E)-2OH(5S,15S)); PC(24:0/20:4(6E,8Z,11Z,14Z)+=O(5)); PC(24:0/20:4(6E,8Z,11Z,14Z)-OH(5S)); PC(24:0/20:4(6Z,8E,10E,14Z)-2OH(5S,12R)); PC(24:0/20:4(7E,9E,11Z,13E)-3OH(5S,6R,15S)); PC(24:0/20:4(8Z,11Z,14Z,17Z)-2OH(5S,6R)); PC(24:0/20:5(5Z,8Z,10E,14Z,17Z)-OH(12)); PC(24:0/20:5(5Z,8Z,11Z,14Z,16E)-OH(18)); PC(24:0/20:5(5Z,8Z,11Z,14Z,16E)-OH(18R)); PC(24:0/20:5(6E,8Z,11Z,14Z,17Z)-OH(5)); PC(24:0/20:5(7Z,9Z,11E,13E,17Z)-3OH(5,6,15)); PC(24:0/22:5(4Z,7Z,10Z,13Z,19Z)-O(16,17)); PC(24:0/22:6(4Z,7Z,10Z,12E,16Z,19Z)-OH(14)); PC(24:0/22:6(4Z,7Z,10Z,13E,15E,19Z)-OH(17)); PC(24:0/22:6(4Z,7Z,11E,13Z,15E,19Z)-2OH(10S,17)); PC(24:0/22:6(4Z,8Z,10Z,13Z,16Z,19Z)-OH(7)); PC(24:0/22:6(5Z,7Z,10Z,13Z,16Z,19Z)-OH(4)); PC(24:0/22:6(5Z,8E,10Z,13Z,15E,19Z)-2OH(7S, 17S)); PC(24:0/5-iso PGF2VI); PC(24:0/6 keto-PGF1alpha); PC(24:0/LTE4); PC(24:0/PGD1); PC(24:0/PGD2); PC(24:0/PGE1); PC(24:0/PGE2); PC(24:0/PGF1alpha); PC(24:0/PGF2alpha); PC(24:0/PGJ2); PC(24:0/TXB2); PC(24:1(15Z)/18:1(12Z)-2OH(9,10)); PC(24:1(15Z)/18:1(12Z)-O(9S,10R)); PC(24:1(15Z)/18:1(9Z)-O(12,13)); PC(24:1(15Z)/18:2(10E,12Z)+=O(9)); PC(24:1(15Z)/18:2(9Z,11E)+=O(13)); PC(24:1(15Z)/18:3(10,12,15)-OH(9)); PC(24:1(15Z)/18:3(9,11,15)-OH(13)); PC(24:1(15Z)/20:3(5Z,11Z,14Z)-O(8,9)); PC(24:1(15Z)/20:3(5Z,8Z,11Z)-O(14R,15S)); PC(24:1(15Z)/20:3(5Z,8Z,14Z)-O(11S,12R)); PC(24:1(15Z)/20:3(6,8,11)-OH(5))